Alanine and aspartate metabolism in Escherichia coli P0304777 4
Subsystem of AGORA2 Escherichia coli P0304777 4, a genome-scale metabolic model of Escherichia coli P0304777 4, version 2.01. It holds 10 reactions and 13 genes.

1. Alanine Racemase (ALAR), EC 5.1.1.1
   L-alanine ⇌ D-alanine  (cytosol)
   Genes: 1116166.3.1285.peg or 1116166.3.4359.peg

2. D-alanine--D-alanine ligase (EC 6.3.2.4) (ALAALA)
   2 D-alanine + ATP → ADP + D-Alanyl-D-alanine + proton + hydrogenphosphate  (cytosol)

3. D-Amino acid dehydrogenase (DAAD), EC 1.4.99.1
   D-alanine + Flavin adenine dinucleotide oxidized + Water → Flavin adenine dinucleotide reduced + Ammonium + Pyruvate  (cytosol)
   Genes: ECP03047774_RS06480

4. Argininosuccinate Lyase (ARGSL), EC 4.3.2.1
   N(omega)-(L-Arginino)succinate ⇌ L-arginine + Fumarate  (cytosol)
   Genes: 1116166.3.1246_25.peg or 1116166.3.4255_26.peg

5. Argininosuccinate Synthase (ARGSS), EC 6.3.4.5
   L-aspartate + ATP + L-citrulline → AMP + N(omega)-(L-Arginino)succinate + proton + Diphosphate  (cytosol)
   Genes: 1116166.3.3435_23.peg

6. Asparagine Synthase (Glutamine-Hydrolysing) (ASNS1), EC 6.3.5.4
   L-aspartate + ATP + L-glutamine + Water → AMP + L-asparagine + L-glutamate + proton + Diphosphate  (cytosol)
   Genes: 1116166.3.640_11.peg

7. L-Asparagine Amidohydrolase / Cyanoamino Acid Metabolism / Nitrogen Metabolism Ec:3.5.1.1 Ec:3.5.1.38 (r0127)
   L-asparagine + Water → L-aspartate + Ammonium  (cytosol)
   Genes: 1116166.3.1865_16.peg or 1116166.3.3183_15.peg

8. asparagine synthetase (ASNS2), EC 6.3.1.1
   L-aspartate + ATP + Ammonium → AMP + L-asparagine + proton + Diphosphate  (cytosol)
   Genes: 1116166.3.4045.peg

9. L-aspartase (ASPT), EC 4.3.1.1
   L-aspartate → Fumarate + Ammonium  (cytosol)
   Genes: ECP03047774_RS22470

10. Aspartate Transaminase (ASPTA), EC 2.6.1.1
   2-Oxoglutarate + L-aspartate ⇌ L-glutamate + Oxaloacetate  (cytosol)
   Genes: 1116166.3.4741.peg or 1116166.3.949.peg